Folate biosynthesis in Myxococcus fulvus (strain ATCC BAA-855 / HW-1)
Subsystem of Path2Models BMID000000142005, a genome-scale metabolic model of Myxococcus fulvus (strain ATCC BAA-855 / HW-1). It holds 29 reactions and 22 genes.
The model assigns no subsystems; reactions are grouped by the KEGG pathway of their KEGG reaction, so a group may be only a fragment of its pathway. Arrows are two-way because the pipeline did not curate directions.

1. dihydrofolate:NAD+ oxidoreductase, EC 1.5.1.3
   H(+) + NADH(2-) + folate <-> dihydrofolate(2-) + NAD(+)  (intracellular)
   Genes: LILAB_16550

2. 5,6,7,8-tetrahydrofolate:NAD+ oxidoreductase, EC 1.5.1.3
   H(+) + NADH(2-) + dihydrofolate(2-) <-> (6S)-5,6,7,8-tetrahydrofolate + NAD(+)  (intracellular)
   Genes: LILAB_16550

3. 5,6,7,8-tetrahydrofolate:NAD+ oxidoreductase, EC 1.5.1.3
   2 H(+) + 2 NADH(2-) + folate <-> (6S)-5,6,7,8-tetrahydrofolate + 2 NAD(+)  (intracellular)
   Genes: LILAB_16550

4. 5,6,7,8-tetrahydrofolate:NADP+ oxidoreductase, EC 1.5.1.3
   H(+) + dihydrofolate(2-) + NADPH <-> NADP(+) + (6S)-5,6,7,8-tetrahydrofolate  (intracellular)
   Genes: LILAB_16550 or MetaCyc_GJEO_3296_MONOMER

5. dihydrofolate:NADP+ oxidoreductase, EC 1.5.1.3
   H(+) + NADPH + folate <-> dihydrofolate(2-) + NADP(+)  (intracellular)
   Genes: LILAB_16550

6. 7,8-dihydropteroate:L-glutamate ligase (ADP-forming), EC 6.3.2.12, 6.3.2.17
   H(+) + dihydrofolate(2-) + ADP + phosphate <-> ATP + L-glutamate + 7,8-dihydropteroate  (intracellular)
   Genes: LILAB_21225 or MetaCyc_GJEO_4242_MONOMER

7. 2-amino-4-hydroxy-6-hydroxymethyl-7,8-dihydropteridine-diphosphate:4-aminobenzoate 2-amino-4-hydroxydihydropteridine-6-methenyltransferase, EC 2.5.1.15
   2-Amino-4-hydroxy-6-hydroxymethyl-7,8-dihydropteridine diphosphate + 4-aminobenzoate <-> diphosphate(3-) + 7,8-dihydropteroate  (intracellular)
   Genes: LILAB_29895 or MetaCyc_GJEO_5980_MONOMER

8. 2-amino-4-hydroxy-6-hydroxymethyl-7,8-dihydropteridine:4-aminobenzoate 2-amino-4-hydroxydihydropteridine-6-methenyltransferase, EC 2.5.1.15
   H2O + 7,8-dihydropteroate <-> 4-aminobenzoate + 2-amino-6-(hydroxymethyl)-7,8-dihydropteridin-4-ol  (intracellular)
   Genes: LILAB_29895

9. ATP:2-amino-4-hydroxy-6-hydroxymethyl-7,8-dihydropteridine 6'-pyrophosphotransferase, EC 2.7.6.3
   H(+) + 2-Amino-4-hydroxy-6-hydroxymethyl-7,8-dihydropteridine diphosphate + AMP <-> ATP + 2-amino-6-(hydroxymethyl)-7,8-dihydropteridin-4-ol  (intracellular)
   Genes: LILAB_16645 or MetaCyc_GJEO_3315_MONOMER

10. 2-amino-4-hydroxy-6-(D-erythro-1,2,3-trihydroxypropyl)-7,8-dihydropteridine glycolaldehyde-lyase, EC 4.1.2.25
   7,8-dihydroneopterin <-> glycolaldehyde + 2-amino-6-(hydroxymethyl)-7,8-dihydropteridin-4-ol  (intracellular)
   Genes: MetaCyc_GJEO_2407_MONOMER

11. 4-amino-4-deoxychorismate pyruvate-lyase, EC 4.1.3.38
   H(+) + pyruvate + 4-aminobenzoate <-> 4-amino-4-deoxychorismate(1-)  (intracellular)
   Genes: MetaCyc_GJEO_4529_MONOMER

12. chorismate:L-glutamine aminotransferase, EC 2.6.1.85
   chorismate(2-) + L-glutamine zwitterion <-> 4-amino-4-deoxychorismate(1-) + L-glutamate  (intracellular)
   Genes: MetaCyc_GJEO_153_MONOMER

13. Tetrahydrofolyl-[Glu](n):L-glutamate gamma-ligase (ADP-forming), EC 6.3.2.17
   Tetrahydrofolyl-[Glu](n) + ATP + L-glutamate <-> Tetrahydrofolyl-[Glu](n) + ADP + phosphate  (intracellular)
   Genes: LILAB_21225

14. Tetrahydrofolate:L-glutamate gamma-ligase (ADP-forming), EC 6.3.2.17
   ATP + (6S)-5,6,7,8-tetrahydrofolate + L-glutamate <-> a tetrahydrofolate-glutamate + ADP + phosphate  (intracellular)
   Genes: LILAB_21225

15. GTP 8,9-lyase (cyclic pyranopterin monophosphate-forming), EC 4.1.99.18
   H2O + GTP <-> diphosphate(3-) + cyclic pyranopterin monophosphate hydrate  (intracellular)
   Genes: LILAB_17590 or LILAB_29305

16. R09395
   cyclic pyranopterin monophosphate hydrate + 2 a sulfur acceptor <-> Molybdopterin  (intracellular)
   Genes: LILAB_20495

17. R04638, EC 3.6.1.-, 3.6.1.n4
   H2O + 7,8-dihydroneopterin 3'-triphosphate(4-) <-> H(+) + diphosphate(3-) + 7,8-dihydroneopterin 3'-phosphate(2-)  (intracellular)

18. R04621, EC 3.6.1.-
   phosphate + 7,8-dihydroneopterin <-> 7,8-dihydroneopterin 3'-phosphate(2-) + H2O  (intracellular)

19. 5,6,7,8-tetrahydrofolate:NADP+ oxidoreductase, EC 1.5.1.3
   2 H(+) + 2 NADPH + folate <-> 2 NADP(+) + (6S)-5,6,7,8-tetrahydrofolate  (intracellular)
   Genes: LILAB_16550

20. 7-aminomethyl-7-carbaguanine:NADP+ oxidoreductase, EC 1.7.1.13
   3 H(+) + 7-cyano-7-deazaguanine + 2 NADPH <-> 7-ammoniomethyl-7-deazaguanine + 2 NADP(+)  (intracellular)
   Genes: LILAB_14875 or MetaCyc_GJEO_2962_MONOMER

21. GTP 8,9-hydrolase, EC 3.5.4.16
   H(+) + H2O + GTP <-> Formamidopyrimidine nucleoside triphosphate  (intracellular)
   Genes: LILAB_22505

22. formamidopyrimidine nucleoside triphosphate amidohydrolase, EC 3.5.4.16
   H2O + Formamidopyrimidine nucleoside triphosphate <-> 2 H(+) + formate + triaminopyrimidine triphosphate  (intracellular)
   Genes: LILAB_22505

23. 2,5-Diaminopyrimidine nucleoside triphosphate mutase, EC 3.5.4.16
   H(+) + triaminopyrimidine triphosphate <-> 2,5-Diamino-6-(5'-triphosphoryl-3',4'-trihydroxy-2'-oxopentyl)- amino-4-oxopyrimidine  (intracellular)
   Genes: LILAB_22505

24. 2-Amino-4-hydroxy-6-(erythro-1,2,3-trihydroxypropyl) dihydropteridine triphosphate hydrolase, EC 3.5.4.16
   H(+) + H2O + 7,8-dihydroneopterin 3'-triphosphate(4-) <-> 2,5-Diamino-6-(5'-triphosphoryl-3',4'-trihydroxy-2'-oxopentyl)- amino-4-oxopyrimidine  (intracellular)
   Genes: LILAB_22505

25. 7-carboxy-7-carbaguanine:ammonia ligase (ADP-forming), EC 6.3.4.20
   H(+) + H2O + 7-cyano-7-deazaguanine + ADP + phosphate <-> NH4(+) + ATP + 7-carboxy-7-deazaguanine  (intracellular)
   Genes: LILAB_14470

26. 6-carboxy-5,6,7,8-tetrahydropterin ammonia-lyase, EC 4.3.99.3
   H(+) + 6-carboxy-5,6,7,8-tetrahydropterin <-> NH4(+) + 7-carboxy-7-deazaguanine  (intracellular)
   Genes: LILAB_06305

27. 2-Amino-4-hydroxy-6-(erythro-1,2,3-trihydroxypropyl) dihydropteridine triphosphate phosphohydrolase (alkaline optimum), EC 3.1.3.1
   3 H2O + 7,8-dihydroneopterin 3'-triphosphate(4-) <-> 2 H(+) + 3 phosphate + 7,8-dihydroneopterin  (intracellular)
   Genes: LILAB_01820

28. 2-amino-4-hydroxy-6-(erythro-1,2,3-trihydroxypropyl) dihydropteridine triphosphate lyase, EC 4.2.3.12
   H(+) + triphosphate(4-) + 6-pyruvoyl-5,6,7,8-tetrahydropterin <-> H(+) + 7,8-dihydroneopterin 3'-triphosphate(4-)  (intracellular)
   Genes: LILAB_12130 or MetaCyc_GJEO_2415_MONOMER

29. 7,8-dihydroneopterin 3'-triphosphate acetaldehyde-lyase (6-carboxy-5,6,7,8-tetrahydropterin and triphosphate-forming), EC 4.1.2.50
   H(+) + H2O + 7,8-dihydroneopterin 3'-triphosphate(4-) <-> 2 H(+) + 6-carboxy-5,6,7,8-tetrahydropterin + triphosphate(4-) + acetaldehyde  (intracellular)
   Genes: LILAB_12130